One subsystem of Path2Models BMID000000140772, a genome-scale metabolic model of Salmonella newport (strain SL254): 2 reactions and 2 genes.
The model assigns no subsystems; reactions are grouped by the KEGG pathway of their KEGG reaction, so a group may be only a fragment of its pathway. Arrows are two-way because the pipeline did not curate directions.

1. 13-HODE:NAD+ oxidoreductase
   H(+) + NADH(2-) + 13-KODE <-> NAD(+) + 13(S)-HODE  (intracellular)
   Genes: SNSL254_A1654

2. Phosphatidylcholine 2-acylhydrolase, EC 3.1.1.4
   linoleate + 1-acylglycerophosphocholine <-> a 1,2-diacyl-sn-glycero-3-phosphocholine + H2O  (intracellular)
   Genes: SNSL254_A4237

Subsystem: Linoleic acid metabolism